Glycerophospholipid metabolism in Borrelia afzelii (strain PKo)
Subsystem of Path2Models BMID000000142808, a genome-scale metabolic model of Borrelia afzelii (strain PKo). It holds 8 reactions and 7 genes.
The model assigns no subsystems; reactions are grouped by the KEGG pathway of their KEGG reaction, so a group may be only a fragment of its pathway. Arrows are two-way because the pipeline did not curate directions.

reaction | equation | compartment | EC | gene rule | PMID
MNXR26340_i: CDP-diacylglycerol:choline O-phosphatidyltransferase | H(+) + a 1,2-diacyl-sn-glycero-3-phosphocholine + CMP ⇌ a CDP-diacylglycerol + choline | intracellular | 2.7.8.24 | BafPKo_0250 | -
MNXR5890_i: CTP:phosphatidate cytidyltransferase | H(+) + diphosphate(3-) + a CDP-diacylglycerol ⇌ H(+) + a 1,2-diacylglycerol-3-phosphate + CTP(3-) | intracellular | 2.7.7.41 | BafPKo_0117 | -
MNXR7806_i: acyl-CoA:1-acyl-sn-glycerol-3-phosphate 2-O-acyltransferase | a 1,2-diacylglycerol-3-phosphate + CoA ⇌ 1-acyl-sn-glycerol 3-phosphate + acyl-CoA | intracellular | 2.3.1.51 | BafPKo_0037 | -
MNXR6027_i: acyl-CoA:sn-glycerol-3-phosphate 1-O-acyltransferase | CoA + 1-acyl-sn-glycerol 3-phosphate ⇌ acyl-CoA + sn-glycerol 3-phosphate(2-) | intracellular | 2.3.1.15 | BafPKo_0328 | -
MNXR2438_i: sn-Glycerol-3-phosphate:NAD+ 2-oxidoreductase | H(+) + NADH(2-) + glycerone phosphate ⇌ sn-glycerol 3-phosphate(2-) + NAD(+) | intracellular | 1.1.1.261, 1.1.1.8, 1.1.1.94 | BafPKo_0367 | -
MNXR2439_i: sn-Glycerol-3-phosphate:NADP+ 2-oxidoreductase | H(+) + NADPH + glycerone phosphate ⇌ NADP(+) + sn-glycerol 3-phosphate(2-) | intracellular | 1.1.1.261, 1.1.1.94 | BafPKo_0367 | -
MNXR55514_i: sn-Glycerol-3-phosphate:(acceptor) 2-oxidoreductase | H(+) + sn-glycerol 3-phosphate(2-) + FAD ⇌ H(+) + FADH2 + glycerone phosphate | intracellular | 1.1.5.3, 1.1.99.5 | BafPKo_0244 | -
MNXR1099_i: CDP-diacylglycerol:sn-glycerol-3-phosphate 3-phosphatidyltransferase | H(+) + CMP + 3-(3-sn-phosphatidyl)-sn-glycerol 1-phosphate ⇌ a CDP-diacylglycerol + sn-glycerol 3-phosphate(2-) | intracellular | 2.7.8.5 | BafPKo_0745 | -